One subsystem of AGORA2 Streptococcus pneumoniae GA47210, a genome-scale metabolic model of Streptococcus pneumoniae GA47210, version 2.01: 3 reactions and 1 gene.

1. Myo-Inositol 1-Phosphatase, EC 3.1.3.25
   H2O + 1D-myo-inositol 1-phosphate(2-) => myo-inositol + phosphate  (cytosol)
   Genes: CN24_RS09765

2. Myo-Inositol 3-Phosphatase, EC 3.1.3.25
   H2O + 1D-myo-inositol 3-phosphate(2-) => myo-inositol + phosphate  (cytosol)
   Genes: CN24_RS09765

3. Myo-Inositol 4-Phosphatase, EC 3.1.3.25
   H2O + 1D-myo-inositol 4-phosphate(2-) => myo-inositol + phosphate  (cytosol)
   Genes: CN24_RS09765

Subsystem: Inositol phosphate metabolism